Fatty acid elongation in Brevundimonas subvibrioides ATCC 15264
Subsystem of KBase model GCF_000144605.1, a genome-scale metabolic model of Brevundimonas subvibrioides ATCC 15264. It holds 18 reactions and 10 genes.
The model file names no subsystems; reactions are grouped by the subsystem or pathway that their identifiers have in BiGG, VMH, KEGG or MetaCyc, so a group may be only a fragment of its pathway.

- NAD + (S)-3-Hydroxyhexadecanoyl-CoA <=> NADH + H+ + 3-Oxopalmitoyl-CoA in the cytosol. (S)-3-Hydroxyhexadecanoyl-CoA:NAD+ oxidoreductase (EC 1.1.1.211, 1.1.1.35), encoded by BRESU_RS03045. KEGG R04737.
- Acetyl-CoA + Myristoyl-CoA <=> CoA + 3-Oxopalmitoyl-CoA in the cytosol. myristoyl-CoA:acetylCoA C-myristoyltransferase (EC 2.3.1.155, 2.3.1.16), encoded by BRESU_RS03790 and BRESU_RS03040 and BRESU_RS07090. KEGG R03991.
- Acetyl-CoA + Hexanoyl-CoA <=> CoA + 3-Oxooctanoyl-CoA in the cytosol. Hexanoyl-CoA:acetyl-CoA C-acyltransferase (EC 2.3.1.16), encoded by BRESU_RS03790 and BRESU_RS03040 and BRESU_RS07090. KEGG R04747.
- NAD + (S)-Hydroxyoctanoyl-CoA <=> NADH + H+ + 3-Oxooctanoyl-CoA in the cytosol. (S)-Hydroxyoctanoyl-CoA:NAD+ oxidoreductase (EC 1.1.1.211, 1.1.1.35), encoded by BRESU_RS03045. KEGG R04745.
- (S)-Hydroxydecanoyl-CoA <=> H2O + (2E)-Decenoyl-CoA in the cytosol. (S)-Hydroxydecanoyl-CoA hydro-lyase (EC 4.2.1.17, 4.2.1.74), encoded by BRESU_RS10020 and BRESU_RS12055 and BRESU_RS08745 and BRESU_RS13195. KEGG R04744.
- (S)-3-Hydroxydodecanoyl-CoA <=> H2O + (2E)-Dodecenoyl-CoA in the cytosol. (S)-3-Hydroxydodecanoyl-CoA hydro-lyase (EC 4.2.1.17, 4.2.1.74), encoded by BRESU_RS10020 and BRESU_RS12055 and BRESU_RS08745 and BRESU_RS13195. KEGG R04170.
- NAD + (S)-3-Hydroxytetradecanoyl-CoA <=> NADH + H+ + 3-Oxotetradecanoyl-CoA in the cytosol. (S)-3-Hydroxytetradecanoyl-CoA:NAD+ oxidoreductase (EC 1.1.1.211, 1.1.1.35), encoded by BRESU_RS03045. KEGG R04739.
- Acetyl-CoA + Lauroyl-CoA <=> CoA + 3-Oxotetradecanoyl-CoA in the cytosol. Lauroyl-CoA:acetyl-CoA C-acyltransferase (EC 2.3.1.16), encoded by BRESU_RS03790 and BRESU_RS03040 and BRESU_RS07090. KEGG R03858.
- (S)-3-Hydroxyhexadecanoyl-CoA <=> H2O + (2E)-Hexadecenoyl-CoA in the cytosol. (S)-3-Hydroxyhexadecanoyl-CoA hydro-lyase (EC 4.2.1.17, 4.2.1.74), encoded by BRESU_RS10020 and BRESU_RS12055 and BRESU_RS08745 and BRESU_RS13195. KEGG R04738.
- NAD + (S)-Hydroxydecanoyl-CoA <=> NADH + H+ + 3-Oxodecanoyl-CoA in the cytosol. (S)-Hydroxydecanoyl-CoA:NAD+ oxidoreductase (EC 1.1.1.211, 1.1.1.35), encoded by BRESU_RS03045. KEGG R04743.
- Acetyl-CoA + Octanoyl-CoA <=> CoA + 3-Oxodecanoyl-CoA in the cytosol. Octanoyl-CoA:acetyl-CoA C-acyltransferase (EC 2.3.1.16), encoded by BRESU_RS03790 and BRESU_RS03040 and BRESU_RS07090. KEGG R03778.
- (S)-Hydroxyoctanoyl-CoA <=> H2O + (2E)-Octenoyl-CoA in the cytosol. (S)-Hydroxyoctanoyl-CoA hydro-lyase (EC 4.2.1.17, 4.2.1.74), encoded by BRESU_RS10020 and BRESU_RS12055 and BRESU_RS08745 and BRESU_RS13195. KEGG R04746.
- Acetyl-CoA + Decanoyl-CoA <=> CoA + 3-Oxododecanoyl-CoA in the cytosol. Decanoyl-CoA:acetyl-CoA C-acyltransferase (EC 2.3.1.16), encoded by BRESU_RS03790 and BRESU_RS03040 and BRESU_RS07090. KEGG R04742.
- NAD + (S)-3-Hydroxydodecanoyl-CoA <=> NADH + H+ + 3-Oxododecanoyl-CoA in the cytosol. (S)-3-Hydroxydodecanoyl-CoA:NAD+ oxidoreductase (EC 1.1.1.211, 1.1.1.35), encoded by BRESU_RS03045. KEGG R04741.
- NAD + (S)-Hydroxyhexanoyl-CoA <=> NADH + H+ + 3-Oxohexanoyl-CoA in the cytosol. (S)-Hydroxyhexanoyl-CoA:NAD+ oxidoreductase (EC 1.1.1.211, 1.1.1.35), encoded by BRESU_RS03045. KEGG R04748.
- Acetyl-CoA + Butyryl-CoA <=> CoA + 3-Oxohexanoyl-CoA in the cytosol. butanoyl-CoA:acetyl-CoA C-butanoyltransferase (EC 2.3.1.16, 2.3.1.9), encoded by (BRESU_RS03790 and BRESU_RS03040 and BRESU_RS07090) or (BRESU_RS07090 and BRESU_RS03040 and BRESU_RS10135 and BRESU_RS03790 and BRESU_RS16105). KEGG R01177.
- (S)-3-Hydroxytetradecanoyl-CoA <=> H2O + (2E)-Tetradecenoyl-CoA in the cytosol. (S)-3-Hydroxytetradecanoyl-CoA hydro-lyase (EC 4.2.1.17, 4.2.1.74), encoded by BRESU_RS10020 and BRESU_RS12055 and BRESU_RS08745 and BRESU_RS13195. KEGG R04740.
- (S)-Hydroxyhexanoyl-CoA => H2O + (2E)-Hexenoyl-CoA in the cytosol. (S)-Hydroxyhexanoyl-CoA hydro-lyase (EC 4.2.1.-, 4.2.1.17, 4.2.1.74), no gene assigned. KEGG R04749.

Genes: BRESU_RS03045, BRESU_RS03790, BRESU_RS03040, BRESU_RS07090, BRESU_RS10020, BRESU_RS12055, BRESU_RS08745, BRESU_RS13195, BRESU_RS10135, BRESU_RS16105